Fatty acid metabolism - Listeria monocytogenes J1-220 (serotype 4b)
KEGG pathway lmoz01212
Organism: Listeria monocytogenes J1-220 (serotype 4b) (Prokaryotes > Bacteria > Bacilli > Listeria)
Genes are placed on KEGG's reference pathway by orthology. The organism may not use every step.
Only part of this genome's gene assignments is listed here.
Class: Pathway map

## Fatty acid biosynthesis, elongation (module M00083, complete in this genome)
1) Acetyl-[acyl-carrier protein] + Malonyl-[acyl-carrier protein] => Acetoacetyl-[acp]. Acetyl-[acyl-carrier protein] + Malonyl-[acyl-carrier protein] <=> Acetoacetyl-[acp] + CO2 + Acyl-carrier protein (R04355, EC 2.3.1.179). Catalysed by 3-oxoacyl-[acyl-carrier-protein] synthase II: fabF (LM1816_17255).
2) Acetoacetyl-[acp] => (3R)-3-Hydroxybutanoyl-[acyl-carrier protein]. (3R)-3-Hydroxybutanoyl-[acyl-carrier protein] + NADP+ <=> Acetoacetyl-[acp] + NADPH + H+ (R04533, EC 1.1.1.100). Catalysed by 3-oxoacyl-[acyl-carrier protein] reductase: LM1816_04813, fabG (LM1816_11202), LM1816_19785.
3) (3R)-3-Hydroxybutanoyl-[acyl-carrier protein] => But-2-enoyl-[acyl-carrier protein]. (3R)-3-Hydroxybutanoyl-[acyl-carrier protein] <=> But-2-enoyl-[acyl-carrier protein] + H2O (R04428, EC 4.2.1.59). Catalysed by 3-hydroxyacyl-[acyl-carrier-protein] dehydratase: fabZ (LM1816_15757).
4) But-2-enoyl-[acyl-carrier protein] => Butyryl-[acp]. Butyryl-[acp] + NAD+ <=> But-2-enoyl-[acyl-carrier protein] + NADH + H+ (R04429, EC 1.3.1.9). Catalysed by enoyl-[acyl-carrier protein] reductase I: fabI (LM1816_13192); enoyl-[acyl-carrier protein] reductase II: LM1816_18485. Alternatively: Butyryl-[acp] + NADP+ <=> But-2-enoyl-[acyl-carrier protein] + NADPH + H+ (R04430, EC 1.3.1.10, 1.3.1.104). Catalysed by enoyl-[acyl-carrier protein] reductase I: fabI; enoyl-[acyl-carrier protein] reductase III: fabL (LM1816_07017).
5) Butyryl-[acp] + Malonyl-[acyl-carrier protein] => 3-Oxohexanoyl-[acp]. Butyryl-[acp] + Malonyl-[acyl-carrier protein] <=> 3-Oxohexanoyl-[acp] + CO2 + Acyl-carrier protein (R04952, EC 2.3.1.179). Catalysed by 3-oxoacyl-[acyl-carrier-protein] synthase II: fabF.
6) 3-Oxohexanoyl-[acp] => (3R)-3-Hydroxyhexanoyl-[acyl-carrier protein]. (3R)-3-Hydroxyhexanoyl-[acyl-carrier protein] + NADP+ <=> 3-Oxohexanoyl-[acp] + NADPH + H+ (R04953, EC 1.1.1.100). Catalysed by 3-oxoacyl-[acyl-carrier protein] reductase: LM1816_04813, fabG, LM1816_19785.
7) (3R)-3-Hydroxyhexanoyl-[acyl-carrier protein] => trans-Hex-2-enoyl-[acp]. (3R)-3-Hydroxyhexanoyl-[acyl-carrier protein] <=> trans-Hex-2-enoyl-[acp] + H2O (R04954, EC 4.2.1.59). Catalysed by 3-hydroxyacyl-[acyl-carrier-protein] dehydratase: fabZ.
8) trans-Hex-2-enoyl-[acp] => Hexanoyl-[acp]. Hexanoyl-[acp] + NAD+ <=> trans-Hex-2-enoyl-[acp] + NADH + H+ (R04955, EC 1.3.1.9). Catalysed by enoyl-[acyl-carrier protein] reductase I: fabI; enoyl-[acyl-carrier protein] reductase II: LM1816_18485. Alternatively: Hexanoyl-[acp] + NADP+ <=> trans-Hex-2-enoyl-[acp] + NADPH + H+ (R04956, EC 1.3.1.10, 1.3.1.104). Catalysed by enoyl-[acyl-carrier protein] reductase I: fabI; enoyl-[acyl-carrier protein] reductase III: fabL.
9) Hexanoyl-[acp] + Malonyl-[acyl-carrier protein] => 3-Oxooctanoyl-[acp]. Hexanoyl-[acp] + Malonyl-[acyl-carrier protein] <=> 3-Oxooctanoyl-[acp] + CO2 + Acyl-carrier protein (R04957, EC 2.3.1.179). Catalysed by 3-oxoacyl-[acyl-carrier-protein] synthase II: fabF.
10) 3-Oxooctanoyl-[acp] => (3R)-3-Hydroxyoctanoyl-[acyl-carrier protein]. (3R)-3-Hydroxyoctanoyl-[acyl-carrier protein] + NADP+ <=> 3-Oxooctanoyl-[acp] + NADPH + H+ (R04536, EC 1.1.1.100). Catalysed by 3-oxoacyl-[acyl-carrier protein] reductase: LM1816_04813, fabG, LM1816_19785.
11) (3R)-3-Hydroxyoctanoyl-[acyl-carrier protein] => trans-Oct-2-enoyl-[acp]. (3R)-3-Hydroxyoctanoyl-[acyl-carrier protein] <=> trans-Oct-2-enoyl-[acp] + H2O (R04537, EC 4.2.1.59). Catalysed by 3-hydroxyacyl-[acyl-carrier-protein] dehydratase: fabZ.
12) trans-Oct-2-enoyl-[acp] => Octanoyl-[acp]. Octanoyl-[acp] + NAD+ <=> trans-Oct-2-enoyl-[acp] + NADH + H+ (R04958, EC 1.3.1.9). Catalysed by enoyl-[acyl-carrier protein] reductase I: fabI; enoyl-[acyl-carrier protein] reductase II: LM1816_18485. Alternatively: Octanoyl-[acp] + NADP+ <=> trans-Oct-2-enoyl-[acp] + NADPH + H+ (R04959, EC 1.3.1.10, 1.3.1.104). Catalysed by enoyl-[acyl-carrier protein] reductase I: fabI; enoyl-[acyl-carrier protein] reductase III: fabL.
13) Octanoyl-[acp] + Malonyl-[acyl-carrier protein] => 3-Oxodecanoyl-[acp]. Octanoyl-[acp] + Malonyl-[acyl-carrier protein] <=> 3-Oxodecanoyl-[acp] + CO2 + Acyl-carrier protein (R04960, EC 2.3.1.179). Catalysed by 3-oxoacyl-[acyl-carrier-protein] synthase II: fabF.
14) 3-Oxodecanoyl-[acp] => (3R)-3-Hydroxydecanoyl-[acyl-carrier protein]. (3R)-3-Hydroxydecanoyl-[acyl-carrier protein] + NADP+ <=> 3-Oxodecanoyl-[acp] + NADPH (R04534, EC 1.1.1.100). Catalysed by 3-oxoacyl-[acyl-carrier protein] reductase: LM1816_04813, fabG, LM1816_19785.
15) (3R)-3-Hydroxydecanoyl-[acyl-carrier protein] => trans-Dec-2-enoyl-[acp]. (3R)-3-Hydroxydecanoyl-[acyl-carrier protein] <=> trans-Dec-2-enoyl-[acp] + H2O (R04535, EC 4.2.1.59). Catalysed by 3-hydroxyacyl-[acyl-carrier-protein] dehydratase: fabZ.
16) trans-Dec-2-enoyl-[acp] => Decanoyl-[acp]. Decanoyl-[acp] + NAD+ <=> trans-Dec-2-enoyl-[acp] + NADH + H+ (R04961, EC 1.3.1.9). Catalysed by enoyl-[acyl-carrier protein] reductase I: fabI; enoyl-[acyl-carrier protein] reductase II: LM1816_18485. Alternatively: Decanoyl-[acp] + NADP+ <=> trans-Dec-2-enoyl-[acp] + NADPH + H+ (R04962, EC 1.3.1.10, 1.3.1.104). Catalysed by enoyl-[acyl-carrier protein] reductase I: fabI; enoyl-[acyl-carrier protein] reductase III: fabL.
17) Decanoyl-[acp] + Malonyl-[acyl-carrier protein] => 3-Oxododecanoyl-[acp]. Decanoyl-[acp] + Malonyl-[acyl-carrier protein] <=> 3-Oxododecanoyl-[acp] + CO2 + Acyl-carrier protein (R04963, EC 2.3.1.179). Catalysed by 3-oxoacyl-[acyl-carrier-protein] synthase II: fabF.
18) 3-Oxododecanoyl-[acp] => (3R)-3-Hydroxydodecanoyl-[acyl-carrier protein]. (3R)-3-Hydroxydodecanoyl-[acyl-carrier protein] + NADP+ <=> 3-Oxododecanoyl-[acp] + NADPH + H+ (R04964, EC 1.1.1.100). Catalysed by 3-oxoacyl-[acyl-carrier protein] reductase: LM1816_04813, fabG, LM1816_19785.
19) (3R)-3-Hydroxydodecanoyl-[acyl-carrier protein] => trans-Dodec-2-enoyl-[acp]. (3R)-3-Hydroxydodecanoyl-[acyl-carrier protein] <=> trans-Dodec-2-enoyl-[acp] + H2O (R04965, EC 4.2.1.59). Catalysed by 3-hydroxyacyl-[acyl-carrier-protein] dehydratase: fabZ.
20) trans-Dodec-2-enoyl-[acp] => Dodecanoyl-[acyl-carrier protein]. Dodecanoyl-[acyl-carrier protein] + NAD+ <=> trans-Dodec-2-enoyl-[acp] + NADH + H+ (R04724, EC 1.3.1.9). Catalysed by enoyl-[acyl-carrier protein] reductase I: fabI; enoyl-[acyl-carrier protein] reductase II: LM1816_18485. Alternatively: Dodecanoyl-[acyl-carrier protein] + NADP+ <=> trans-Dodec-2-enoyl-[acp] + NADPH + H+ (R04725, EC 1.3.1.10, 1.3.1.104). Catalysed by enoyl-[acyl-carrier protein] reductase I: fabI; enoyl-[acyl-carrier protein] reductase III: fabL.
21) Dodecanoyl-[acyl-carrier protein] + Malonyl-[acyl-carrier protein] => 3-Oxotetradecanoyl-[acp]. Dodecanoyl-[acyl-carrier protein] + Malonyl-[acyl-carrier protein] <=> 3-Oxotetradecanoyl-[acp] + CO2 + Acyl-carrier protein (R04726, EC 2.3.1.179). Catalysed by 3-oxoacyl-[acyl-carrier-protein] synthase II: fabF.
22) 3-Oxotetradecanoyl-[acp] => (3R)-3-Hydroxytetradecanoyl-[acyl-carrier protein]. (3R)-3-Hydroxytetradecanoyl-[acyl-carrier protein] + NADP+ <=> 3-Oxotetradecanoyl-[acp] + NADPH + H+ (R04566, EC 1.1.1.100). Catalysed by 3-oxoacyl-[acyl-carrier protein] reductase: LM1816_04813, fabG, LM1816_19785.
23) (3R)-3-Hydroxytetradecanoyl-[acyl-carrier protein] => trans-Tetradec-2-enoyl-[acp]. (3R)-3-Hydroxytetradecanoyl-[acyl-carrier protein] <=> trans-Tetradec-2-enoyl-[acp] + H2O (R04568, EC 4.2.1.59). Catalysed by 3-hydroxyacyl-[acyl-carrier-protein] dehydratase: fabZ.
24) trans-Tetradec-2-enoyl-[acp] => Tetradecanoyl-[acp]. Tetradecanoyl-[acp] + NAD+ <=> trans-Tetradec-2-enoyl-[acp] + NADH + H+ (R04966, EC 1.3.1.9). Catalysed by enoyl-[acyl-carrier protein] reductase I: fabI; enoyl-[acyl-carrier protein] reductase II: LM1816_18485. Alternatively: Tetradecanoyl-[acp] + NADP+ <=> trans-Tetradec-2-enoyl-[acp] + NADPH + H+ (R04967, EC 1.3.1.10, 1.3.1.104). Catalysed by enoyl-[acyl-carrier protein] reductase I: fabI; enoyl-[acyl-carrier protein] reductase III: fabL.
25) Tetradecanoyl-[acp] + Malonyl-[acyl-carrier protein] => 3-Oxohexadecanoyl-[acp]. Tetradecanoyl-[acp] + Malonyl-[acyl-carrier protein] <=> 3-Oxohexadecanoyl-[acp] + CO2 + Acyl-carrier protein (R04968, EC 2.3.1.179). Catalysed by 3-oxoacyl-[acyl-carrier-protein] synthase II: fabF.
26) 3-Oxohexadecanoyl-[acp] => (3R)-3-Hydroxypalmitoyl-[acyl-carrier protein]. (3R)-3-Hydroxypalmitoyl-[acyl-carrier protein] + NADP+ <=> 3-Oxohexadecanoyl-[acp] + NADPH + H+ (R04543, EC 1.1.1.100). Catalysed by 3-oxoacyl-[acyl-carrier protein] reductase: LM1816_04813, fabG, LM1816_19785.
27) (3R)-3-Hydroxypalmitoyl-[acyl-carrier protein] => trans-Hexadec-2-enoyl-[acp]. (3R)-3-Hydroxypalmitoyl-[acyl-carrier protein] <=> trans-Hexadec-2-enoyl-[acp] + H2O (R04544, EC 4.2.1.59). Catalysed by 3-hydroxyacyl-[acyl-carrier-protein] dehydratase: fabZ.
28) trans-Hexadec-2-enoyl-[acp] => Hexadecanoyl-[acp]. Hexadecanoyl-[acp] + NAD+ <=> trans-Hexadec-2-enoyl-[acp] + NADH + H+ (R04969, EC 1.3.1.9). Catalysed by enoyl-[acyl-carrier protein] reductase I: fabI; enoyl-[acyl-carrier protein] reductase II: LM1816_18485. Alternatively: Hexadecanoyl-[acp] + NADP+ <=> trans-Hexadec-2-enoyl-[acp] + NADPH + H+ (R04970, EC 1.3.1.10, 1.3.1.104). Catalysed by enoyl-[acyl-carrier protein] reductase I: fabI; enoyl-[acyl-carrier protein] reductase III: fabL.

## Fatty acid biosynthesis, initiation (module M00082, complete in this genome)
1) Acetyl-CoA => Malonyl-CoA. ATP + Acetyl-CoA + HCO3- <=> ADP + Orthophosphate + Malonyl-CoA (R00742, EC 6.4.1.2). Catalysed by acetyl-CoA carboxylase, biotin carboxylase subunit: accC (LM1816_15472); acetyl-CoA carboxylase carboxyl transferase subunit alpha: accA (LM1816_12687); acetyl-CoA carboxylase carboxyl transferase subunit beta: LM1816_12692; acetyl-CoA carboxylase biotin carboxyl carrier protein: accB (LM1816_17770).
2) Malonyl-CoA => Malonyl-[acyl-carrier protein]. Malonyl-CoA + Acyl-carrier protein <=> CoA + Malonyl-[acyl-carrier protein] (R01626, EC 2.3.1.39). Catalysed by [acyl-carrier-protein] S-malonyltransferase: fabD (LM1816_11207).
3) From the substrate of step 1: Acetyl-CoA => Acetyl-[acyl-carrier protein]. Reaction R01624.
4) Acetyl-[acyl-carrier protein] + Malonyl-[acyl-carrier protein] => Acetoacetyl-[acp]. Reaction R04355 (fabF), as in step 1 of module M00083.
- Alternative to steps 3-4: Acetyl-CoA + Malonyl-[acyl-carrier protein] => Acetoacetyl-[acp]. Acetyl-CoA + Malonyl-[acyl-carrier protein] <=> Acetoacetyl-[acp] + CoA + CO2 (R10707, EC 2.3.1.180). Catalysed by 3-oxoacyl-[acyl-carrier-protein] synthase III: fabH (LM1816_10202).

## Further reactions
- 3-Oxohexanoyl-CoA <=> Butanoyl-CoA + Acetyl-CoA. Acetyl-CoA + Butanoyl-CoA <=> CoA + 3-Oxohexanoyl-CoA (R01177, EC 2.3.1.9). Catalysed by acetyl-CoA C-acetyltransferase: LM1816_05925.
- Acetoacetyl-CoA <=> Acetyl-CoA. 2 Acetyl-CoA <=> CoA + Acetoacetyl-CoA (R00238, EC 2.3.1.9). Catalysed by acetyl-CoA C-acetyltransferase: LM1816_05925.
- Hexadecanoyl-[acp] => 3-Oxostearoyl-[acp]. Hexadecanoyl-[acp] + Malonyl-[acyl-carrier protein] <=> 3-Oxostearoyl-[acp] + Acyl-carrier protein + CO2 (R07762, EC 2.3.1.179). Catalysed by 3-oxoacyl-[acyl-carrier-protein] synthase II: fabF.
- 3-Oxostearoyl-[acp] => (3R)-3-Hydroxyoctadecanoyl-[acyl-carrier protein]. 3-Oxostearoyl-[acp] + NADPH + H+ <=> (3R)-3-Hydroxyoctadecanoyl-[acyl-carrier protein] + NADP+ (R07763, EC 1.1.1.100). Catalysed by 3-oxoacyl-[acyl-carrier protein] reductase: LM1816_04813, fabG, LM1816_19785.
- (3R)-3-Hydroxyoctadecanoyl-[acyl-carrier protein] => (2E)-Octadecenoyl-[acp]. (3R)-3-Hydroxyoctadecanoyl-[acyl-carrier protein] <=> (2E)-Octadecenoyl-[acp] + H2O (R07764, EC 2.3.1.-, 4.2.1.-). Catalysed by 3-hydroxyacyl-[acyl-carrier-protein] dehydratase: fabZ.
- (2E)-Octadecenoyl-[acp] => Octadecanoyl-[acyl-carrier protein]. (2E)-Octadecenoyl-[acp] + NADH + H+ <=> Octadecanoyl-[acyl-carrier protein] + NAD+ (R07765, EC 1.3.1.9). Catalysed by enoyl-[acyl-carrier protein] reductase I: fabI; enoyl-[acyl-carrier protein] reductase II: LM1816_18485.

## Modules complete in this genome
- Fatty acid biosynthesis, initiation (M00082)
- Fatty acid biosynthesis, elongation (M00083)

## Related pathways
- Citrate cycle (TCA cycle)
